One subsystem of A3R06 (sirno/niche_expansion_data), a genome-scale metabolic model of an organism or community that the file does not name: 3 reactions and 4 genes.
The model file names no subsystems; reactions are grouped by the subsystem or pathway that their identifiers have in BiGG, VMH, KEGG or MetaCyc, so a group may be only a fragment of its pathway.

1. Fatty acid  CoA ligase  hexadecanoate, EC 6.2.1.3
   ATP + Coenzyme A + Hexadecanoate (n-C16:0) -> AMP + Palmitoyl-CoA (n-C16:0CoA) + Diphosphate  (cytosol)
   Genes: SEED_fig_6666666_289160_peg_1300 or SEED_fig_6666666_289160_peg_2423 or SEED_fig_6666666_289160_peg_3924 or SEED_fig_6666666_289160_peg_4325

2. Fatty acid  CoA ligase  hexadecenoate
   ATP + Coenzyme A + Hexadecenoate (n-C16:1) -> AMP + Hexadecenoyl-CoA (n-C16:1CoA) + Diphosphate  (cytosol)
   Genes: SEED_fig_6666666_289160_peg_1300 or SEED_fig_6666666_289160_peg_2423 or SEED_fig_6666666_289160_peg_3924

3. Fatty acid  CoA ligase  octadecenoate
   ATP + Coenzyme A + Octadecenoate (n-C18:1) -> AMP + Octadecenoyl-CoA (n-C18:1CoA) + Diphosphate  (cytosol)
   Genes: SEED_fig_6666666_289160_peg_1300 or SEED_fig_6666666_289160_peg_2423 or SEED_fig_6666666_289160_peg_3924

Genes: SEED_fig_6666666_289160_peg_1300, SEED_fig_6666666_289160_peg_2423, SEED_fig_6666666_289160_peg_3924, SEED_fig_6666666_289160_peg_4325

Subsystem: Fatty acid activation